Valine, leucine and isoleucine degradation in Ehrlichia chaffeensis str. West Paces
Subsystem of 1249650.3 (emmamglass/PATHGENN), a genome-scale metabolic model of Ehrlichia chaffeensis str. West Paces. It holds 8 reactions and 4 genes.
The model file names no subsystems; reactions are grouped by the subsystem or pathway that their identifiers have in BiGG, VMH, KEGG or MetaCyc, so a group may be only a fragment of its pathway.
Identifiers like ech:ECH_0599 are KEGG genes, often of other species, which seem to stand in for this genome's matching genes.

reaction | equation | compartment | EC | gene rule | PMID
rxn20619_c: Propionyl-Coa Carboxylase | Propionyl-CoA + H2CO3 + ATP -> D-methylmalonyl-CoA + ADP + Phosphate + H+ | cytosol | 6.4.1.3 | ech:ECH_0599 or echa:ECHHL_0422 | -
rxn02949_c: (S)-3-Hydroxyisobutyryl-CoA hydro-lyase | Methacrylyl-CoA + H2O <-> (S)-3-Hydroxyisobutyryl-CoA | cytosol | 4.2.1.17 | dex:HWD60_13890 | -
rxn35541_c: Enoyl-Coa Hydratase, 3-Hydroxyisovaleryl-Coa Forming | Dimethylacryloyl-CoA + H2O <-> 3-Hydroxyisovaleryl-CoA | cytosol | 4.2.1.17 | dex:HWD60_13890 | -
rxn37861_c: Unsaturated Acyl-Coa Hydratase | 2-methyl-3-hydroxy-butyryl-CoA <-> Tiglyl-CoA + H2O | cytosol | 4.2.1.17 | dex:HWD60_13890 | -
rxn35554_c: 3-methyl-2-oxobutanoate dehydrogenase, 4-Methyl-2-oxopentanoate transforming | TPP + 4MOP + H+ <-> 3-Methyl-1-hydroxybutyl-TPP + CO2 | cytosol | 1.2.4.4 | phm:PSMK_10410 | -
rxn35553_c: 3-methyl-2-oxobutanoate dehydrogenase, 3-Methyl-2-oxopentanoate transforming | 3MOP + TPP + H+ <-> 2-Methyl-1-hydroxybutyl-TPP + CO2 | cytosol | 1.2.4.4 | phm:PSMK_10410 | -
rxn35551_c: 3-methyl-2-oxobutanoate dehydrogenase, 2-Methyl-1-hydroxypropyl-ThPP transforming | 2-Methyl-1-hydroxypropyl-TPP + Lipoamide <-> TPP + S-(2-Methylpropionyl)-dihydrolipoamide | cytosol | 1.2.4.4 | phm:PSMK_10410 | -
rxn35549_c: 3-methyl-2-oxobutanoate dehydrogenase | TPP + H+ + 3-Methyl-2-oxobutanoate <-> CO2 + 2-Methyl-1-hydroxypropyl-TPP | cytosol | 1.2.4.4 | phm:PSMK_10410 | -